Cardiolipin Biosynthesis CL(14:0/22:6(4Z,7Z,10Z,13Z,16Z,19Z)/16:0/22:5(7Z,10Z,13Z,16Z,19Z)) (SMP0299385)

Organism: Mus musculus
Category: Metabolite Pathway / Metabolic

Summary:
Cardiolipin (CL) is an important component of the inner mitochondrial membrane where it constitutes about 20% of the total lipid composition. It is essential for the optimal function of numerous enzymes that are involved in mitochondrial energy metabolism (Wikipedia). Cardiolipin biosynthesis occurs mainly in the mitochondria, but there also exists an alternative synthesis route for CDP-diacylglycerol that takes place in the endoplasmic reticulum. This second route may supplement this pathway. All membrane-localized enzymes are coloured dark green in the image. First, dihydroxyacetone phosphate (or glycerone phosphate) from glycolysis is used by the cytosolic enzyme glycerol-3-phosphate dehydrogenase [NAD(+)] to synthesize sn-glycerol 3-phosphate. Second, the mitochondrial outer membrane enzyme glycerol-3-phosphate acyltransferase esterifies an acyl-group to the sn-1 position of sn-glycerol 3-phosphate to form 1-acyl-sn-glycerol 3-phosphate (lysophosphatidic acid or LPA). Third, the enzyme 1-acyl-sn-glycerol-3-phosphate acyltransferase converts LPA into phosphatidic acid (PA or 1,2-diacyl-sn-glycerol 3-phosphate) by esterifying an acyl-group to the sn-2 position of the glycerol backbone. PA is then transferred to the inner mitochondrial membrane to continue cardiolipin synthesis. Fourth, magnesium-dependent phosphatidate cytidylyltransferase catalyzes the conversion of PA into CDP-diacylglycerol. Fifth, CDP-diacylglycerol--glycerol-3-phosphate 3-phosphatidyltransferase synthesizes phosphatidylglycerophosphate (PGP). Sixth, phosphatidylglycerophosphatase and protein-tyrosine phosphatase dephosphorylates PGP to form phosphatidylglycerol (PG). Last, cardiolipin synthase catalyzes the synthesis of cardiolipin by transferring a phosphatidyl group from a second CDP-diacylglycerol to PG. It requires a divalent metal cation cofactor.

References:
PMID 3027100, PMID 3755721, PMID 3015943, PMID 1721057, PMID 16682971, PMID 16141072